483.52 (emmamglass/PATHGENN): Folate biosynthesis
Organism: Neisseria cinerea
16 reactions and 14 genes.
The model file names no subsystems; reactions are grouped by the subsystem or pathway that their identifiers have in BiGG, VMH, KEGG or MetaCyc, so a group may be only a fragment of its pathway.
Identifiers like ncz:NCTC10294_01743 are KEGG genes, often of other species, which seem to stand in for this genome's matching genes.

1. Aminodeoxychorismate Synthase (rxn20499_c), EC 2.6.1.85
   L-Glutamine + Chorismate <=> ADC + L-Glutamate  (cytosol)
   Genes: ncz:NCTC10294_01743 or nsi:A6J88_03950 or rha:RHA1_ro06665

2. 7,8-dihydrofolate synthetase (rxn19488_c), EC 6.3.2.12, 6.3.2.17
   Dihydropteroate + ATP + L-Glutamate => Dihydrofolate + ADP + Phosphate + H+  (cytosol)
   Genes: ncz:NCTC10294_00333 or koa:H3L93_08340

3. Aminodeoxychorismate Lyase (rxn19071_c), EC 4.1.3.38
   ADC => ABEE + Pyruvate + H+  (cytosol)
   Genes: ncz:NCTC10294_01743 or nsi:A6J88_03950

4. (2-amino-4-hydroxy-7,8-dihydropteridin-6-yl)methyl-diphosphate:4-aminobenzoate 2-amino-4-hydroxydihydropteridine-6-methenyltransferase (rxn30380_c), EC 2.5.1.15
   2-Amino-4-hydroxy-6-hydroxymethyl-7-8-dihydropteridinediphosphate + ABEE => PPi + Dihydropteroate  (cytosol)
   Genes: ncz:NCTC10294_01154

5. 2-Amino-4-hydroxy-6-hydroxymethyl-7,8-dihydropteridine:4- (rxn30369_c), EC 2.5.1.15
   ABEE + 6-hydroxymethyl dihydropterin <=> H2O + Dihydropteroate  (cytosol)
   Genes: ncz:NCTC10294_01154

6. 7-carboxy-7-carbaguanine:ammonia ligase (ADP-forming) (rxn16824_c), EC 6.3.4.20
   2-amino-4-oxo-4,7-dihydro-3H-pyrrolo[2,3-d]pyrimidine-5-carboxylate + ATP + NH3 => 7-Cyano-7-deazaguanine + H2O + ADP + Phosphate + H+  (cytosol)
   Genes: ncz:NCTC10294_00174

7. Gtp 8,9-Hydrolase (rxn00302_c), EC 3.5.4.16
   H2O + GTP => Formamidopyrimidine nucleoside triphosphate + H+  (cytosol)
   Genes: ncz:NCTC10294_00449 or fpd:CTM68_01020

8. Formamidopyrimidine Nucleoside Triphosphate Amidohydrolase (rxn03419_c), EC 3.5.4.16
   H2O + Formamidopyrimidine nucleoside triphosphate <=> 2,5-Diaminopyrimidine nucleoside triphosphate + Formate + H+  (cytosol)
   Genes: ncz:NCTC10294_00449 or fpd:CTM68_01020

9. 2,5-Diaminopyrimidine Nucleoside Triphosphate Mutase (rxn03421_c), EC 3.5.4.16
   2,5-Diaminopyrimidine nucleoside triphosphate <=> 2,5-Diamino-6-(5'-triphosphoryl-3',4'-trihydroxy-2'-oxopentyl)- amino-4-oxopyrimidine  (cytosol)
   Genes: ncz:NCTC10294_00449 or fpd:CTM68_01020

10. 2-Amino-4-Hydroxy-6-(Erythro-1,2,3-Trihydroxypropyl) Dihydropteridine Triphosphate Hydrolase (rxn03174_c), EC 3.5.4.16
   2,5-Diamino-6-(5'-triphosphoryl-3',4'-trihydroxy-2'-oxopentyl)- amino-4-oxopyrimidine => H2O + 7,8-Dihydroneopterin 3'-triphosphate  (cytosol)
   Genes: ncz:NCTC10294_00449 or fpd:CTM68_01020

11. 2-Amino-4-Hydroxy-6-(Erythro-1,2,3-Trihydroxypropyl) Dihydropteridine Triphosphate Lyase (rxn02986_c), EC 4.2.3.12
   7,8-Dihydroneopterin 3'-triphosphate <=> Triphosphate + 6-Pyruvoyltetrahydropterin  (cytosol)
   Genes: ncz:NCTC10294_00176

12. 7,8-Dihydroneopterin 3'-Triphosphate Acetaldehyde-Lyase (6-Carboxy-5,6,7,8-Tetrahydropterin And Triphosphate-Forming) (rxn16806_c), EC 4.1.2.50
   H2O + 7,8-Dihydroneopterin 3'-triphosphate <=> 2-amino-4-oxo-3,4,5,6,7,8-hexahydropteridine-6-carboxylate + Acetaldehyde + H+ + Triphosphate  (cytosol)
   Genes: ncz:NCTC10294_00176

13. 2-Amino-4-Hydroxy-6-(Erythro-1,2,3-Trihydroxypropyl) Dihydropteridine Triphosphate Phosphohydrolase (Alkaline Optimum) (rxn03167_c), EC 3.1.3.1
   3 H2O + 7,8-Dihydroneopterin 3'-triphosphate => 3 Phosphate + 2 H+ + Dihydroneopterin  (cytosol)
   Genes: llm:llmg_1854

14. Dihydroneopterin Aldolase (rxn30368_c), EC 4.1.2.25
   Dihydroneopterin <=> Glycolaldehyde + 6-hydroxymethyl dihydropterin  (cytosol)
   Genes: ncz:NCTC10294_00779

15. 2-amino-4-hydroxy-6-hydroxymethyldihydropteridine diphosphokinase (rxn30396_c), EC 2.7.6.3
   ATP + 6-hydroxymethyl dihydropterin <=> AMP + 2 H+ + 2-Amino-4-hydroxy-6-hydroxymethyl-7-8-dihydropteridinediphosphate  (cytosol)
   Genes: ncz:NCTC10294_00387

16. Dihydroneopterin triphosphate pyrophosphatase (rxn03173_c), EC 3.6.1.-, 3.6.1.67
   H2O + 7,8-Dihydroneopterin 3'-triphosphate => Dihydroneopterin phosphate + PPi + H+  (cytosol)
   Genes: ncz:NCTC10294_00289

Genes: ncz:NCTC10294_00176, ncz:NCTC10294_01743, nsi:A6J88_03950, rha:RHA1_ro06665, ncz:NCTC10294_00779, ncz:NCTC10294_00333, koa:H3L93_08340, llm:llmg_1854, ncz:NCTC10294_01154, ncz:NCTC10294_00289, ncz:NCTC10294_00174, ncz:NCTC10294_00449, fpd:CTM68_01020, ncz:NCTC10294_00387